UDP-N-acetylmuramoyl-pentapeptide biosynthesis I (meso-diaminopimelate containing) in an organism or community that the file does not name
Subsystem of filtered-Reactions.tbl (DriesClose/Validation-PaRMMoSaHN), a genome-scale metabolic model of an organism or community that the file does not name. It holds 8 reactions and 8 genes.

1. glutamate racemase, EC 5.1.1.3
   L-Glutamate ⇌ D-Glutamate  (cytosol)
   Genes: OCPOBL_22020
   KEGG R00260; MetaNetX MNXR100288

2. UDP-N-acetylmuramoyl-L-alanine:D-glutamate ligase(ADP-forming), EC 6.3.2.9
   ATP + D-Glutamate + UDP-N-acetylmuramoyl-L-alanine → H+ + ADP + Phosphate + UDP-N-acetylmuramoyl-L-alanyl-D-glutamate  (cytosol)
   Genes: OCPOBL_02175
   KEGG R02783; MetaNetX MNXR105038

3. UDP-N-acetylmuramoyl-L-alanyl-D-glutamate:(L)-meso-2,6-diaminoheptanedioate gamma-ligase (ADP-forming), EC 6.3.2.13
   ATP + meso-2,6-Diaminopimelate + UDP-N-acetylmuramoyl-L-alanyl-D-glutamate → H+ + ADP + Phosphate + UDP-N-acetylmuramoyl-L-alanyl-D-gamma-glutamyl-meso-2-6-diaminopimelate  (cytosol)
   Genes: OCPOBL_02075
   KEGG R02788; MetaNetX MNXR107722

4. Phosphoenolpyruvate:UDP-N-acetyl-D-glucosamine 1-carboxyvinyl-transferase, EC 2.5.1.7
   Phosphoenolpyruvate + UDP-N-acetylglucosamine → Phosphate + UDP-N-acetylglucosamine enolpyruvate  (cytosol)
   Genes: OCPOBL_02185 or OCPOBL_18440
   KEGG R00660; MetaNetX MNXR105032

5. UDP-N-acetylmuramate:NADP+ oxidoreductase, EC 1.3.1.98, 1.1.1.158
   H+ + NADH + UDP-N-acetylglucosamine enolpyruvate → NAD + UDP-MurNAc  (cytosol)
   Genes: OCPOBL_24645
   MetaNetX MNXR108012

6. UDP-N-acetylmuramate:L-alanine ligase (ADP-forming), EC 6.3.2.8
   ATP + L-Alanine + UDP-MurNAc → H+ + ADP + Phosphate + UDP-N-acetylmuramoyl-L-alanine  (cytosol)
   Genes: OCPOBL_22150
   MetaNetX MNXR105039

7. UDP-N-acetylmuramate:NADP+ oxidoreductase, EC 1.3.1.98, 1.1.1.158
   H+ + NADPH + UDP-N-acetylglucosamine enolpyruvate → NADP + UDP-MurNAc  (cytosol)
   Genes: OCPOBL_24645
   MetaNetX MNXR105041

8. D-AlanineD-Alanine ligase (ADP-forming), EC 6.3.2.4
   ATP + 2 D-Alanine → H+ + ADP + Phosphate + Ala-Ala  (cytosol)
   Genes: OCPOBL_21795
   KEGG R01150; MetaNetX MNXR95678